Roseibium_suaedae (AuReMe/HoloInteract): oleate beta-oxidation
Organism: Roseibium suaedae
14 reactions and 15 genes.

1. acetyl-CoA C-acetyltransferase
   2 acetyl-CoA ⇌ acetoacetyl-CoA + CoA  (cytosol)
   Genes: (BUA94_RS04070) or (BUA94_RS17295) or (BUA94_RS13595) or (BUA94_RS02560)

2. acetyl-CoA C-acetyltransferase
   butanoyl-CoA + acetyl-CoA ⇌ 3-oxohexanoyl-CoA + CoA  (cytosol)
   Genes: (BUA94_RS04070) or (BUA94_RS17295) or (BUA94_RS13595) or (BUA94_RS02560)

3. enoyl-CoA hydratase
   (2E)-hexenoyl-CoA + H2O → (S)-3-hydroxyhexanoyl-CoA  (cytosol)
   Genes: (BUA94_RS07140) or (BUA94_RS00445)

4. enoyl-CoA hydratase
   (2E)-dec-2-enoyl-CoA + H2O → (S)-3-hydroxydecanoyl-CoA  (cytosol)
   Genes: (BUA94_RS07140) or (BUA94_RS00445)

5. acyl-CoA dehydrogenase
   (7Z)-hexadecenoyl-CoA + an oxidized electron-transfer flavoprotein + H+ → (2E,7Z)-hexadecenoyl-CoA + a reduced electron-transfer flavoprotein  (cytosol)
   Genes: (BUA94_RS00240) or (BUA94_RS03805)

6. enoyl-CoA hydratase
   (2E,7Z)-hexadecenoyl-CoA + H2O → (S)-3-hydroxy-(7Z)-hexadecenoyl-CoA  (cytosol)
   Genes: (BUA94_RS07140) or (BUA94_RS00445)

7. acyl-CoA dehydrogenase
   (5Z)-tetradecenoyl-CoA + an oxidized electron-transfer flavoprotein + H+ → (2E,5Z)-tetradecenoyl-CoA + a reduced electron-transfer flavoprotein  (cytosol)
   Genes: (BUA94_RS00240) or (BUA94_RS03805)

8. enoyl-CoA hydratase
   (2E,5Z)-tetradecenoyl-CoA + H2O → (S)-3-hydroxy-(5Z)-tetradecenoyl-CoA  (cytosol)
   Genes: (BUA94_RS07140) or (BUA94_RS00445)

9. enoyl-CoA hydratase
   (2E)-dodec-2-enoyl-CoA + H2O → (S)-3-hydroxydodecanoyl-CoA  (cytosol)
   Genes: (BUA94_RS07140) or (BUA94_RS00445)

10. enoyl-CoA hydratase
   (2E)-oct-2-enoyl-CoA + H2O → (3S)-3-hydroxyoctanoyl-CoA  (cytosol)
   Genes: (BUA94_RS07140) or (BUA94_RS00445)

11. long-chain fatty acid--CoA ligase
   oleate + CoA + ATP → oleoyl-CoA + AMP + diphosphate  (cytosol)
   Genes: (BUA94_RS13110) or (BUA94_RS09885) or (BUA94_RS13590) or (BUA94_RS18725) or (BUA94_RS21930)

12. acyl-CoA dehydrogenase
   oleoyl-CoA + an oxidized electron-transfer flavoprotein + H+ → (2E,9Z)-octadecenoyl-CoA + a reduced electron-transfer flavoprotein  (cytosol)
   Genes: (BUA94_RS00240) or (BUA94_RS03805)

13. enoyl-CoA hydratase
   (2E,9Z)-octadecenoyl-CoA + H2O → (S)-3-hydroxy-(9Z)-octadecenoyl-CoA  (cytosol)
   Genes: (BUA94_RS07140) or (BUA94_RS00445)

14. acyl-CoA thioesterase II
   (3E,5Z)-tetradeca-3,5-dienoyl-CoA + H2O → H+ + (3E,5Z)-tetradeca-3,5-dienoate + CoA  (cytosol)
   Genes: (BUA94_RS02910) or (BUA94_RS17510)

Genes: BUA94_RS04070, BUA94_RS17295, BUA94_RS13595, BUA94_RS02560, BUA94_RS07140, BUA94_RS00445, BUA94_RS00240, BUA94_RS03805, BUA94_RS13110, BUA94_RS09885, BUA94_RS13590, BUA94_RS18725, BUA94_RS21930, BUA94_RS02910, BUA94_RS17510